PWY1ZNC-1 in an organism or community that the file does not name
Subsystem of output_orthofinder_from_IAI1 (PaulineGHG/aucomana), a genome-scale metabolic model of an organism or community that the file does not name. It holds 3 reactions and 4 genes.

1. sulfate adenylyltransferase
   H+ + ATP + sulfate <-> adenosine 5'-phosphosulfate + diphosphate  (cytosol)
   Genes: (UTI89_C3123) or (UTI89_C3122)

2. adenosine 5'-phosphosulfate kinase
   adenosine 5'-phosphosulfate + ATP -> H+ + 3'-phosphoadenylyl-sulfate + ADP  (cytosol)
   Genes: UTI89_C3121

3. 3'-phosphoadenosine 5'-phosphosulfate reductase
   3'-phosphoadenylyl-sulfate + a reduced thioredoxin -> adenosine 3',5'-bisphosphate + an oxidized thioredoxin + sulfite + 2 H+  (cytosol)
   Genes: UTI89_C3126

Genes: UTI89_C3126, UTI89_C3121, UTI89_C3123, UTI89_C3122